Reactions with no subsystem in Tropheryma whipplei str Twist
Subsystem of AGORA2 Tropheryma whipplei str Twist, a genome-scale metabolic model of Tropheryma whipplei str Twist, version 2.01. It holds 10 reactions and 18 genes.

- ADP [cytosol] + 4 H+ [extracellular space] + phosphate [cytosol] → ATP [cytosol] + H2O [cytosol] + 3 H+ [cytosol]. ATP synthase (four protons for one ATP) (EC 3.6.3.14), encoded by 203267.1.peg.423 and 203267.1.peg.424 and 203267.1.peg.425 and 203267.1.peg.426 and 203267.1.peg.427 and 203267.1.peg.428 and 203267.1.peg.429 and 203267.1.peg.430.
- 2 Ferrocytochrome C + 2 H+ + 0.5 O2 → 2 Ferricytochrome c + H2O in the cytosol. cytochrome-c oxidase (2 protons) (EC 1.9.3.1), encoded by g.338.peg.499 or g.338.peg.81 or g.338.peg.225.
- 2 Ferrocytochrome C [cytosol] + 6 H+ [cytosol] + 0.5 O2 [cytosol] → 2 Ferricytochrome c [cytosol] + H2O [cytosol] + 4 H+ [extracellular space]. cytochrome-c oxidase (H+/e- = 2) (EC 1.9.3.1), encoded by unknown gene and g.338.peg.225 and g.338.peg.499 and g.338.peg.81.
- H+ + NADH + Riboflavin → NAD+ + Reduced riboflavin in the cytosol. flavin reductase (NAD) (EC 1.5.1.36, 1.5.1.41), encoded by g.338.peg.854.
- Reduced ferredoxin + NADP+ ⇌ Oxidized ferredoxin + H+ + NADPH in the cytosol. ferredoxin oxidoreductase (EC 1.18.1.2), encoded by g.338.peg.401.
- H+ + NADH + Ubiquinone-8 → NAD+ + Ubiquinol-8 in the cytosol. NADH dehydrogenase (ubiquinone-8 ) (EC 1.6.5.3), encoded by g.338.peg.912.
- 2-Demethylmenaquinone 8 + H+ + NADH → 2-Demethylmenaquinol 8 + NAD+ in the cytosol. NADH dehydrogenase (demethylmenaquinone-8 & 0 protons) (EC 1.6.5.3), encoded by g.338.peg.912.
- 4 H+ [cytosol] + Menaquinol 8 [cytosol] + 0.5 O2 [cytosol] → H2O [cytosol] + 4 H+ [extracellular space] + Menaquinone 8 [cytosol]. Cytochrome oxidase, proton pump (Menaquinol) (EC 1.10.3.12), encoded by 203267.6.372_5.peg or 203267.6.373_6.peg or 203267.6.374_8.peg or 203267.6.375_7.peg.
- H+ + Menaquinone 8 + NADH → Menaquinol 8 + NAD+ in the cytosol. NADH dehydrogenase (menaquinone-8 & 0 protons) (EC 1.6.5.3), encoded by g.338.peg.912.
- 0.0079397 10-Formyltetrahydrofolate + 0.0079397 2-Demethylmenaquinone 8 + 0.0079397 5-Methyltetrahydrofolate + 0.0079397 acyl carrier protein + 0.0018061 Peptidoglycan polymer (n subunits) + 0.0079397 Adenosylcobalamin + 0.0018061 Anteisoheptadecanoyllipoteichoic acid (n=24), linked, unsubstituted + 0.0018061 Anteisoheptadecanoyllipoteichoic acid (n=24), linked, N-acetyl-D-glucosamine + 0.0018061 Anteisoheptadecanoyllipoteichoic acid (n=24), linked, D-alanine substituted + 0.0018061 Anteisoheptadecanoyllipoteichoic acid (n=24), linked, glucose substituted + 0.26756 L-alanine + 0.0079397 S-Adenosyl-L-methionine + 0.1934 L-arginine + 0.14833 L-asparagine + 0.14833 L-aspartate + 41.2914 ATP + 0.0079397 calcium(2+) + 0.0079397 Chloride + 0.0085871 cardiolipin (tetraoctadecanoyl, n-C18:0) + 0.0085871 cardiolipin (14-methyl-hexadecanoyl, anteiso-C17) + 0.0085871 cardiolipin (15-methyl-hexadecanoyl, iso-C17) + 0.0079397 CoA + 0.0079397 Co2+ + 0.026124 CTP + 0.0079397 Cu2+ + 0.056954 L-cysteine + 0.014423 dATP + 0.012451 dCTP + 0.012451 dGTP + DNA replication + 0.014423 dTTP + 0.0079397 FAD + 0.0079397 Fe2+ + 0.0079397 Fe3+ + 0.26101 L-glutamine + 0.26101 L-glutamate + 0.40933 Glycine + 0.0018061 glycerol teichoic acid (n=45), linked, unsubstituted + 0.0018061 glycerol teichoic acid (n=45), linked, D-ala substituted + 0.0018061 glycerol teichoic acid (n=45), linked, glucose substituted + 0.0079397 Reduced glutathione + 0.042403 GTP + 41.257 H+ + 0.081948 L-histidine + 0.0018061 Isoheptadecanoyllipoteichoic acid (n=24), linked, unsubstituted + 0.0018061 Isoheptadecanoyllipoteichoic acid (n=24), linked, N-acetyl-D-glucosamine + 0.0018061 Isoheptadecanoyllipoteichoic acid (n=24), linked, D-alanine substituted + 0.0018061 Isoheptadecanoyllipoteichoic acid (n=24), linked, glucose substituted + 0.27043 L-isoleucine + 0.0079397 potassium + 0.34746 L-leucine + 0.3237 L-lysine + 0.1135 L-methionine + 0.0079397 magnesium + 0.0079397 Mn2+ + 0.0079397 Menaquinone 8 + 0.0079397 NAD+ + 0.0079397 NADP+ + 0.0085871 phosphatidylethanolamine (dioctadecanoyl, n-C18:0) + 0.0085871 Phosphatidylethanolamine (14-methyl-hexadecanoyl, anteiso-C17) + 0.0085871 Phosphatidylethanolamine (15-methyl-hexadecanoyl, iso-C17) + 0.0085871 Phosphatidylglycerol (dioctadecanoyl, n-C18:0) + 0.0085871 Phosphatidylglycerol (14-methyl-hexadecanoyl, anteiso-C17) + 0.0085871 Phosphatidylglycerol (15-methyl-hexadecanoyl, iso-C17) + 0.17619 L-phenylalanine + 0.0079397 Protoheme + 0.16103 L-proline + Protein biosynthesis + 0.0079397 Putrescine + 0.0079397 Pyridoxal 5-phosphate + 0.0079397 Ubiquinone-8 + 0.0079397 Riboflavin + RNA transcription + 0.21675 L-serine + 0.0079397 Siroheme + 0.0079397 sulfate + 0.0079397 Spermidine + 0.0018061 Stearoyllipoteichoic acid (n=24), linked, unsubstituted + 0.0018061 Stearoyllipoteichoic acid (n=24), linked, N-acetyl-D-glucosamine + 0.0018061 Stearoyllipoteichoic acid (n=24), linked, D-alanine substituted + 0.0018061 Stearoyllipoteichoic acid (n=24), linked, glucose substituted + 0.0018061 minor teichoic acid (acetylgalactosamine glucose phosphate, n=30) + 0.0079397 5,6,7,8-Tetrahydrofolate + 0.0079397 Thiamine diphosphate + 0.18684 L-threonine + 0.054496 L-tryptophan + 0.11104 L-tyrosine + 0.0018061 Undecaprenyl diphosphate + 0.028225 UTP + 0.30772 L-valine + 0.0079397 Zinc → 0.0072242 Peptidoglycan polymer (n-1 subunits) + 41.257 ADP + 0.0079397 apoprotein + Produced biomass + 0.0079397 Cobinamide + 0.0079397 5,6-Dimethylbenzimidazole + 45.354 H2O + 41.2491 phosphate + 0.1849 Diphosphate in the cytosol. biomass190, no gene assigned.